filtered-Reactions.tbl (DriesClose/Validation-PaRMMoSaHN): anandamide biosynthesis II
Organism: an organism or community that the file does not name
4 reactions and 1 gene.

1. CDP-choline:1,2-diacyl-sn-glycerol cholinephosphotransferase (rxn05971_c0), EC 2.7.8.2, 2.7.8.16
   CDPcholine + 1,2-Diacyl-sn-glycerol => H+ + CMP + Lecithin  (cytosol)
   Genes: EGBHEG_20505

2. CDP-choline:1-alkyl-2-acetylglycerol cholinephosphotransferase (rxn06652_c0), EC 2.7.8.2, 2.7.8.16
   CDPcholine + 1-Alkyl-2-acetyl-sn-glycerol <=> H+ + CMP + 2-Acetyl-1-alkyl-sn-glycero-3-phosphocholine  (cytosol)
   Genes: EGBHEG_20505

3. CMP-N-trimethyl-2-aminoethylphosphonate:1,2-diacylglycerol cholinephosphotransferase (rxn06812_c0), EC 2.7.8.2, 2.7.8.16
   1,2-Diacyl-sn-glycerol + CMP-2-trimethylaminoethylphosphonate <=> H+ + CMP + Diacylglyceryl-2-trimethylaminoethylphosphonate  (cytosol)
   Genes: EGBHEG_20505

4. rxn07266 (rxn07266_c0), EC 2.7.8.2, 2.7.8.16
   CDPcholine + 1-Alkyl-2-acylglycerol <=> H+ + CMP + 1-Radyl-2-acyl-sn-glycero-3-phosphocholine  (cytosol)
   Genes: EGBHEG_20505